Carbon fixation in photosynthetic organisms in uncultured Clostridium sp.
Subsystem of 59620.0 (lanl/friendlyNets), a genome-scale metabolic model of uncultured Clostridium sp.. It holds 3 reactions and 11 genes.
The model file names no subsystems; reactions are grouped by the subsystem or pathway that their identifiers have in BiGG, VMH, KEGG or MetaCyc, so a group may be only a fragment of its pathway.

reaction | equation | compartment | EC | gene rule | PMID
rxn01334_c0: Sedoheptulose 1,7-bisphosphate D-glyceraldehyde-3-phosphate-lyase | Sedoheptulose 1,7-bisphosphate ⇌ D-Erythrose4-phosphate + Glycerone-phosphate | cytosol | 4.1.2.-, 4.1.2.13 | SCJ59220.1 or SCJ65420.1 or SCI98320.1 | -
rxn00785_c0: D-Fructose 6-phosphate:D-glyceraldehyde-3-phosphate glycolaldehyde transferase | D-fructose-6-phosphate + Glyceraldehyde3-phosphate ⇌ D-Xylulose5-phosphate + D-Erythrose4-phosphate | cytosol | 2.2.1.1 | SCJ31357.1 or SCJ86023.1 or SCJ21630.1 or SCJ10935.1 or SCJ86033.1 or SCJ31325.1 or SCJ21595.1 or SCJ10897.1 | -
rxn15060_c0: D-fructose-6-phosphate D-erythrose-4-phosphate-lyase (adding phosphate, acetyl-phosphate-forming) | Phosphate + 6-O-phosphonato-beta-D-fructofuranose → H2O + Acetylphosphate + D-Erythrose4-phosphate | cytosol | 4.1.2.22 | - | -